A KEGG organism pathway
Organism: Bifidobacterium longum subsp. infantis 157F (Prokaryotes > Bacteria > Actinomycetota > Bifidobacterium)
Genes are placed on KEGG's reference pathway by orthology. The organism may not use every step.

[Reactions]
* L-Ribulose 5-phosphate <=> D-Xylulose 5-phosphate (R05850, EC 5.1.3.4). Catalysed by L-ribulose-5-phosphate 4-epimerase: BLIF_0335.
* D-Glucuronolactone <=> D-Glucarate. D-Glucuronolactone + NAD+ + 2 H2O <=> D-Glucarate + NADH + H+ (R02957, EC 1.2.1.3). Catalysed by aldehyde dehydrogenase (NAD+): BLIF_0505.
* 2,5-Dioxopentanoate <=> 2-Oxoglutarate. 2,5-Dioxopentanoate + NADP+ + H2O <=> 2-Oxoglutarate + NADPH + H+ (R00264, EC 1.2.1.3). Catalysed by aldehyde dehydrogenase (NAD+): BLIF_0505.

This pathway is Ascorbate and aldarate metabolism - Bifidobacterium longum subsp. infantis 157F.
KEGG pathway blf00053
Class: Metabolism > Carbohydrate metabolism
